AGORA2 Helicobacter pylori Hp A 26: Lysine metabolism
Organism: Helicobacter pylori Hp A 26
13 reactions and 17 genes.
Reactions are grouped by the subsystem they have in other AGORA2 strains.

1. Lysine biosynthesis AAA pathway 2/AcetylCoA to Lysine (ACCOALYS2)
   N2-Acetyl-L-aminoadipyl-delta-phosphate + NADPH => N2-Acetyl-L-aminoadipate semialdehyde + NADP+ + phosphate  (cytoplasm)
   Genes: DV71_RS08245 or WP_000860857.1
   MetaNetX MNXR22677

2. N2-(D-1-carboxylethyl)-L-lysine:NADP+ oxidoreductase (L-lysine-forming) (CELYSOR)
   H2O + Lysopine + NADP+ <=> H+ + L-lysine + NADPH + Pyruvate  (cytoplasm)
   Genes: DV71_RS08095 or WP_000404487.1

3. lysine decarboxylase (LYSDC), EC 4.1.1.18
   H+ + L-lysine => 1,5-Diaminopentane + CO2  (cytoplasm)
   Genes: WP_001158616.1 or DV71_RS07260
   MetaNetX MNXR3346

4. 4-hydroxy-tetrahydrodipicolinate synthase (4HTHDS)
   L-Aspartate 4-semialdehyde + Pyruvate <=> 4-hydroxy-tetrahydrodipicolinate + H2O + H+  (cytoplasm)
   Genes: 992056.3.468.peg

5. 4-hydroxy-tetrahydrodipicolinate reductase (4HTHDR)
   4-hydroxy-tetrahydrodipicolinate + H+ + NADH <=> H2O + NAD+ + 2,3,4,5-Tetrahydrodipicolinate  (cytoplasm)
   Genes: 992056.3.524.peg

6. tetrahydrodipicolinate succinylase (THDPS), EC 2.3.1.117
   H2O + Succinyl-CoA + 2,3,4,5-Tetrahydrodipicolinate => CoA + N-Succinyl-2-L-amino-6-oxoheptanedioate  (cytoplasm)
   Genes: 992056.3.619.peg
   MetaNetX MNXR5036

7. succinyldiaminopimelate transaminase (SDPTA), EC 2.6.1.17
   2-Oxoglutarate + N-Succinyl-LL-2,6-diaminoheptanedioate <=> L-glutamate + N-Succinyl-2-L-amino-6-oxoheptanedioate  (cytoplasm)
   Genes: 992056.3.617_9.peg
   MetaNetX MNXR32377

8. N6-(L-1,3-Dicarboxypropyl)-L-lysine:NAD+ oxidoreductase (SACCRPOR)
   H2O + NAD+ + L-saccharopinate(1-) <=> L-allysine + L-glutamate + H+ + NADH  (cytoplasm)
   Genes: WP_000557664.1
   MetaNetX MNXR70279

9. N-acetyl-L,L-diaminopimelate deacetylase (DAPDA), EC 3.5.1.47
   H2O + N6-Acetyl-LL-2,6-diaminoheptanedioate <=> LL-2,6-Diaminoheptanedioate + Acetate  (cytoplasm)
   Genes: 992056.3.553_17.peg
   MetaNetX MNXR6536

10. diaminopimelate epimerase (DAPE), EC 5.1.1.7
   LL-2,6-Diaminoheptanedioate <=> meso-2,6-Diaminoheptanedioate  (cytoplasm)
   Genes: DV71_RS05090 or WP_000232418.1
   MetaNetX MNXR1432

11. diaminopimelate decarboxylase (DAPDC), EC 4.1.1.20
   meso-2,6-Diaminoheptanedioate + H+ => CO2 + L-lysine  (cytoplasm)
   Genes: 992056.3.464_21.peg
   MetaNetX MNXR1430

12. succinyl-diaminopimelate desuccinylase (SDPDS), EC 3.5.1.18
   H2O + N-Succinyl-LL-2,6-diaminoheptanedioate => LL-2,6-Diaminoheptanedioate + Succinate  (cytoplasm)
   Genes: 992056.3.249.peg
   MetaNetX MNXR4792

13. rxn01421 (r0396)
   2-oxoadipate(2-) + NAD+ + Ammonium <=> 2-aminomuconate(2-) + H2O + H+ + NADH  (cytoplasm)
   Genes: WP_001169404.1

Genes: 992056.3.524.peg, 992056.3.468.peg, DV71_RS08245, WP_000860857.1, DV71_RS08095, WP_000404487.1, 992056.3.553_17.peg, 992056.3.464_21.peg, DV71_RS05090, WP_000232418.1, WP_001158616.1, DV71_RS07260, WP_000557664.1, 992056.3.249.peg, 992056.3.617_9.peg, 992056.3.619.peg, WP_001169404.1